AGORA 1.03 Bifidobacterium longum longum BBMN68: Pyrimidine catabolism
Organism: Bifidobacterium longum longum BBMN68
8 reactions and 5 genes.

- cytosine + H2O + H+ -> Ammonium + uracil in the cytosol. Cytosine Deaminase (EC 3.5.4.1), encoded by 890402.8.peg.51.
- dUTP + H2O -> dUMP + H+ + Diphosphate in the cytosol. DUTP Diphosphatase (EC 3.6.1.-, 3.6.1.23, 3.6.1.9), encoded by 890402.8.peg.340.
- dUMP + H2O -> Deoxyuridine + phosphate in the cytosol. 5-Nucleotidase (dUMP) (EC 3.1.3.5, 3.1.3.89), encoded by 890402.8.peg.56 or 890402.8.peg.68 or 890402.8.peg.67.
- 5-Methylcytosine + H2O + H+ -> Ammonium + Thymine in the cytosol. 5-Methylcytosine aminohydrolase, encoded by 890402.8.peg.51.
- H2O + UMP -> phosphate + Uridine in the cytosol. 5-Nucleotidase (UMP) (EC 3.1.3.5), encoded by 890402.8.peg.56 or 890402.8.peg.68 or 890402.8.peg.67.
- dCMP + H2O -> Deoxycytidine + phosphate in the cytosol. 5-Nucleotidase (dCMP) (EC 3.1.3.5, 3.1.3.89), encoded by 890402.8.peg.56 or 890402.8.peg.68 or 890402.8.peg.67.
- CMP + H2O -> Cytidine + phosphate in the cytosol. 5-Nucleotidase (CMP) (EC 3.1.3.5, 3.1.3.91), encoded by 890402.8.peg.56 or 890402.8.peg.68 or 890402.8.peg.67.
- dTMP + H2O -> phosphate + Thymidine in the cytosol. 5-Nucleotidase (dTMP) (EC 3.1.3.35, 3.1.3.5, 3.1.3.89), encoded by 890402.8.peg.56 or 890402.8.peg.68 or 890402.8.peg.67.